1134454.3 (emmamglass/ProbioticsAndWomensHealth): Glycerophospholipid metabolism
Organism: Cutibacterium acnes HL096PA1
16 reactions and 18 genes.
The model file names no subsystems; reactions are grouped by the subsystem or pathway that their identifiers have in BiGG, VMH, KEGG or MetaCyc, so a group may be only a fragment of its pathway.
Gene identifiers with a prefix, such as tpar:AV541_04870, appear to be sequence matches in KEGG and can belong to other species.

- ps_BS + H+ <=> Phosphatidylethanolamine + CO2 in the cytosol. Phsophatidyl-L-serine carboxy-lyase (EC 4.1.1.65), encoded by tpar:AV541_04870 or lbi:LEPBI_I2554.
- CTP + 1,2-diacyl-sn-glycerol 3-phosphate <=> CDP-diacylglycerol + PPi in the cytosol. CTP:phosphatidate cytidyltransferase (EC 2.7.7.41), encoded by pac:PPA1517.
- Glycerol-3-phosphate + CDP-diacylglycerol <=> Phosphatidylglycerophosphate + CMP + H+ in the cytosol. CDPdiacylglycerol:sn-glycerol-3-phosphate 3-phosphatidyltransferase (EC 2.7.8.5), encoded by pac:PPA1078 or pak:HMPREF0675_4066.
- Phosphatidylglycerol + CDP-diacylglycerol <=> Cardiolipin + CMP + H+ in the cytosol. Cdp-Diacylglycerol:Phosphatidylglycerol 3-Phosphatidyltransferase (EC 2.7.8.-), encoded by pach:PAGK_1074.
- 2 Phosphatidylglycerol <=> Glycerol + Cardiolipin in the cytosol. cardiolipin synthase (EC 2.7.8.-), encoded by pach:PAGK_1690 or xph:XppCFBP6546_13635.
- DL-Glyceryl 1-phosphate + NAD <=> NADH + H+ + Glycerone-phosphate in the cytosol. Sn-Glycerol-1-Phosphate:Nad 2-Oxidoreductase (EC 1.1.1.261), encoded by pak:HMPREF0675_4553 or pac:PPA2320.
- Glycerol-3-phosphate + FAD <=> Glycerone-phosphate + FADH2 in the cytosol. RXN-6841 (EC 1.1.5.3, 1.1.99.5), encoded by pak:HMPREF0675_5325 or pac:PPA2249 or pak:HMPREF0675_5323.
- NADP + DL-Glyceryl 1-phosphate <=> NADPH + H+ + Glycerone-phosphate in the cytosol. Sn-Glycerol-1-Phosphate:Nadp 2-Oxidoreductase (EC 1.1.1.261), encoded by pak:HMPREF0675_4553 or pac:PPA2320.
- NAD + Glycerol-3-phosphate <=> NADH + H+ + Glycerone-phosphate in the cytosol. 1.1.1.8-RXN (EC 1.1.1.94), encoded by pak:HMPREF0675_5393.
- NADP + Glycerol-3-phosphate <=> NADPH + H+ + Glycerone-phosphate in the cytosol. Glycerol-3-Phosphate Dehydrogenase (Nad(P)+)-(Nadp) (EC 1.1.1.94), encoded by pak:HMPREF0675_5393.
- L-1-Lysophosphatidylethanolamine + H2O <=> Carboxylic acid + H+ + Glycerophosphoethanolamine in the cytosol. L-2-Lysophosphatidylethanolamine aldehydohydrolase (EC 3.1.1.5), encoded by rhg:EXZ61_03770.
- L-2-Lysophosphatidylethanolamine + H2O <=> Carboxylic acid + H+ + Glycerophosphoethanolamine in the cytosol. 1-Acyl-sn-glycero-3-phosphoethanolamine aldehydohydrolase (EC 3.1.1.5), encoded by rhg:EXZ61_03770.
- 2-Lysolecithin + H2O <=> Carboxylic acid + H+ + Glycerophosphocholine in the cytosol. 2-Lysophosphatidylcholine Acylhydrolase (EC 3.1.1.5), encoded by rhg:EXZ61_03770.
- Glycerophosphocholine + H2O => Choline + H+ + Glycerol-3-phosphate in the cytosol. Sn-Glycero-3-Phosphocholine Glycerophosphohydrolase (EC 3.1.4.2, 3.1.4.46), encoded by pacc:PAC1_09420 or pav:TIA2EST22_09015 or pac:PPA1224.
- 3-Lysolecithin + H2O <=> H+ + Glycerophosphocholine + Fatty acid in the cytosol. 2-Acyl-sn-glycero-3-phosphocholine acylhydrolase (EC 3.1.1.5), encoded by rhg:EXZ61_03770.
- Glycerophosphoethanolamine + H2O => Aminoethanol + H+ + Glycerol-3-phosphate in the cytosol. Glycerophosphodiester phosphodiesterase (Glycerophosphoethanolamine) (EC 3.1.4.2, 3.1.4.46), encoded by pacc:PAC1_09420 or pav:TIA2EST22_09015 or pac:PPA1224.